One subsystem of AGORA2 Staphylococcus epidermidis M0881, a genome-scale metabolic model of Staphylococcus epidermidis M0881, version 2.01: 22 reactions and 28 genes.

reaction | equation | compartment | EC | gene rule | PMID
aspartate kinase, irreversible | L-aspartate + ATP => 4-Phospho-L-aspartate + ADP | cytosol | - | 1213731.3.803.peg or 1213731.3.867.peg | -
aspartate-semialdehyde dehydrogenase | L-Aspartate 4-semialdehyde + NADP+ + phosphate <=> 4-Phospho-L-aspartate + H+ + NADPH | cytosol | 1.2.1.11 | 1213731.3.868_2.peg | -
choline dehydrogenase | Choline + NAD+ => betaine aldehyde + H+ + NADH | cytosol | 1.1.1.-, 1.1.1.1 | B467_RS02795 or (B467_RS10865 or WP_001832329.1 or B467_RS11450) | -
betaine-aldehyde dehydrogenase | betaine aldehyde + H2O + NAD+ => glycine betaine + 2 H+ + NADH | cytosol | 1.2.1.8 | B467_RS02790 | -
betaine-aldehyde dehydrogenase | betaine aldehyde + H2O + NADP+ => glycine betaine + 2 H+ + NADPH | cytosol | 1.2.1.8 | B467_RS02790 | -
glycerate dehydrogenase | H+ + 3-hydroxypyruvate + NADH <=> D-glycerate + NAD+ | cytosol | 1.1.1.29 | (B467_RS10310 or B467_RS04085) or (B467_RS04085 or B467_RS10310) or (B467_RS10310 or B467_RS04085) | -
Glycerate dehydrogenase (NADP) | H+ + 3-hydroxypyruvate + NADPH <=> D-glycerate + NADP+ | cytosol | 1.1.1.79, 1.1.1.81 | (B467_RS10310 or B467_RS04085) or (B467_RS10310 or B467_RS04085) | -
homoserine dehydrogenase (NADH) | L-homoserine + NAD+ <=> L-Aspartate 4-semialdehyde + H+ + NADH | cytosol | 1.1.1.3 | 1213731.3.804.peg | -
homoserine dehydrogenase (NADPH) | L-homoserine + NADP+ <=> L-Aspartate 4-semialdehyde + H+ + NADPH | cytosol | 1.1.1.3 | 1213731.3.804.peg | -
homoserine kinase | ATP + L-homoserine => ADP + H+ + O-phosphonato-L-homoserine(2-) | cytosol | 2.7.1.39 | 1213731.3.806_6.peg | -
Threonine Synthase | H2O + O-phosphonato-L-homoserine(2-) => phosphate + L-threonine | cytosol | 4.2.3.1 | 1213731.3.805.peg | -
Threonine aldolase | L-threonine => Acetaldehyde + Glycine | cytosol | - | 1213731.3.789.peg | -
glycine-cleavage complex | Glycine + H+ + Lipoylprotein => S-Aminomethyldihydrolipoylprotein + CO2 | cytosol | 1.4.4.2 | B467_RS07455 or B467_RS07450 | -
glycine cleavage complex | S-Aminomethyldihydrolipoylprotein + 5,6,7,8-Tetrahydrofolate => Dihydrolipolprotein + 5,10-Methylenetetrahydrofolate + Ammonium | cytosol | 2.1.2.10 | (B467_RS10430 and B467_RS07445) or (B467_RS09570 or purN) | -
glycine-cleavage complex | Dihydrolipolprotein + NAD+ => H+ + Lipoylprotein + NADH | cytosol | 1.8.1.4 | WP_002504997.1 or (B467_RS10430 and unknown gene) or (B467_RS07450 and B467_RS10430 and B467_RS07455) | -
Glycine Hydroxymethyltransferase, Reversible | L-serine + 5,6,7,8-Tetrahydrofolate <=> Glycine + H2O + 5,10-Methylenetetrahydrofolate | cytosol | 2.1.2.1 | 1213731.3.1484.peg | -
L-threonine dehydrogenase | NAD+ + L-threonine => L-2-amino-3-oxobutanoic acid + H+ + NADH | cytosol | 1.1.1.103 | 1213731.3.34.peg | -
L-Threonine Deaminase | L-threonine => 2-Oxobutanoate + Ammonium | cytosol | 4.3.1.19 | 1213731.3.1394_3.peg | -
3-Phospho-D-glycerateNAD+ 2-oxidoreductase | 3-Phospho-D-glycerate + NAD+ <=> 3-phosphonatooxypyruvate(3-) + H+ + NADH | cytosol | 1.1.1.95 | 1213731.3.1282.peg | -
Phosphoserine Transaminase | 3-phosphonatooxypyruvate(3-) + L-glutamate => 2-Oxoglutarate + O-Phospho-L-serine | cytosol | 2.6.1.52 | 1213731.3.1181_3.peg | -
Phosphoserine Phosphatase (L-Serine) | H2O + O-Phospho-L-serine => phosphate + L-serine | cytosol | 3.1.3.3 | 1213731.3.1183_4.peg | -
L-Serine hydro-lyase (adding homocysteine) | Hydrogen sulfide + L-serine => L-cysteine + H2O | cytosol | - | B467_RS00690 | -

Subsystem: Glycine, serine, alanine, and threonine metabolism